One subsystem of Path2Models BMID000000142316, a genome-scale metabolic model of Candidatus Methanomethylophilus alvus Mx1201: 7 reactions and 4 genes.
The model assigns no subsystems; reactions are grouped by the KEGG pathway of their KEGG reaction, so a group may be only a fragment of its pathway. Arrows are two-way because the pipeline did not curate directions.

reaction | equation | compartment | EC | gene rule | PMID
alpha-D-Glucose 6-phosphate ketol-isomerase | beta-D-fructofuranose 6-phosphate(2-) <-> alpha-D-glucose 6-phosphate(2-) | intracellular | 5.3.1.9 | MMALV_RS02580 [MMALV_05310] | -
alpha-D-Glucose 1-phosphate 1,6-phosphomutase | alpha-D-glucose 6-phosphate(2-) <-> alpha-D-glucose 1-phosphate(2-) | intracellular | 5.4.2.10, 5.4.2.2, 5.4.2.5, 5.4.2.6, 5.4.2.8 | glmM [MMALV_02250] | -
D-mannose-6-phosphate aldose-ketose-isomerase | beta-D-fructofuranose 6-phosphate(2-) <-> D-mannopyranose 6-phosphate(2-) | intracellular | 5.3.1.8 | MMALV_RS02580 [MMALV_05310] | -
D-mannose 6-phosphate 1,6-phosphomutase | alpha-D-mannose 1-phosphate(2-) <-> D-mannopyranose 6-phosphate(2-) | intracellular | 5.4.2.8 | glmM [MMALV_02250] | -
UDP-glucose 4-epimerase | UDP-D-glucose(2-) <-> UDP-alpha-D-galactose | intracellular | 5.1.3.2 | galE [MMALV_05330] | -
phosphoenolpyruvate:N-acetyl-D-mannosamine C-(1-carboxyvinyl)transferase (phosphate-hydrolysing, 2-carboxy-2-oxoethyl-forming) | H2O + N-acetyl-alpha-D-mannosamine + phosphoenolpyruvate <-> N-acetylneuraminate + phosphate | intracellular | 2.5.1.56, 4.1.3.19 | MMALV_RS02625 [MMALV_05370] | -
phosphoenolpyruvate:N-acetyl-D-mannosamine-6-phosphate C-(1-carboxyvinyl)transferase (phosphate-hydrolysing, 2-carboxy-2-oxoethyl-forming) | N-acetyl-D-mannosamine-6-phosphate + H2O + phosphoenolpyruvate <-> N-acetylneuraminate-9-phosphate + phosphate | intracellular | 2.5.1.56, 2.5.1.57 | MMALV_RS02625 [MMALV_05370] | -

Subsystem: Amino sugar and nucleotide sugar metabolism